Inositol phosphate metabolism in Homo sapiens
Subsystem of blankName (saracardoso/Metabolic_Models), a genome-scale metabolic model of Homo sapiens. It holds 87 reactions and 108 genes.

- 5-pp-inspP5 + H2O -> H+ + myo-inositol-hexakisphosphate + Pi in the nucleus. MAR07654 (EC 2.7.4.21), encoded by IP6K2 or PPIP5K2 or IP6K3 or PPIP5K1 or IP6K1. KEGG R05779; MetaNetX MNXR103044. Closed in the default model.
- 1D-myo-inositol-1,3,4,6-tetrakisphosphate + ATP -> 1D-myo-inositol-1,3,4,5,6-pentakisphosphate + ADP + H+ in the nucleus. MAR08800 (EC 2.7.1.151), encoded by IPMK. KEGG R03478; MetaNetX MNXR100888. Closed in the default model.
- 1D-myo-inositol-bisdiphosphate-tetrakisphosphate + 2 H2O -> 1D-myo-inositol-1,3,4,5,6-pentakisphosphate + H+ + Pi + PPi in the nucleus. MAR08836 (EC 2.7.4.21), encoded by IP6K2 or PPIP5K2 or IP6K3 or PPIP5K1 or IP6K1. MetaNetX MNXR101556. Closed in the default model.
- H2O + PI pool -> 1,2-diacylglycerol-LD-PI pool + H+ + inositol-1-phosphate in the cytosol. MAR00663 (EC 3.1.4.11), encoded by PLCB4 or PLCH1 or PLCD4 or PLCL1 or PLCG1 or PLCB2 or PLCE1 or PLCZ1 or PLCH2 or PLCB3 or PLCL2 or PLCD3 or PLCB1 or PLCD1 or PLCG2 or PLCXD2. PMID 11509606, 7356635. MetaNetX MNXR102851. Closed in the default model.
- inositol-1-phosphate -> glucose-6-phosphate in the cytosol. MAR04308 (EC 5.5.1.4), encoded by ISYNA1. PMID 12941308. KEGG R00840; MetaNetX MNXR101571. Closed in the default model.
- glucose-6-phosphate -> 1D-myo-inositol-3-phosphate in the cytosol. MAR06572 (EC 5.5.1.4), encoded by ISYNA1. KEGG R07324; MetaNetX MNXR101575. Closed in the default model.
- 1D-myo-inositol-3-phosphate + H2O -> inositol + Pi in the cytosol. MAR06571 (EC 3.1.3.25), encoded by BPNT2 or IMPA1 or IMPA2. KEGG R01187; MetaNetX MNXR101574.
- inositol + O2 -> glucuronate + H+ + H2O in the cytosol. MAR06539 (EC 1.13.99.1), encoded by MIOX. PMID 15504367, 2226462, 6822903. Rhea 23697, 23696; KEGG R01184; MetaNetX MNXR100839.
- H2O + inositol-1-phosphate -> inositol + Pi in the cytosol. MAR06540 (EC 3.1.3.25), encoded by BPNT2 or IMPA1 or IMPA2. PMID 1319157, 2829849, 2906139, 2999094. KEGG R01185; MetaNetX MNXR101570. Closed in the default model.
- ATP + PI pool -> 1-phosphatidyl-1D-myo-inositol-3-phosphate + ADP + H+ in the cytosol. MAR06542 (EC 2.7.1.137), encoded by PIK3C3. KEGG R03362. Closed in the default model.
- 1-phosphatidyl-1D-myo-inositol-3-phosphate + H2O -> PI pool + Pi in the cytosol. MAR06543 (EC 3.1.3.64), encoded by MTMR12 or MTM1. PMID 7556092. KEGG R03363; MetaNetX MNXR102704. Closed in the default model.
- ATP + PI pool -> 1-phosphatidyl-1D-myo-inositol-4-phosphate + ADP + H+ in the cytosol. MAR06546 (EC 2.7.1.67), encoded by PI4K2B or PI4KB or PI4K2A or PI4KA. PMID 7556092. KEGG R03361; MetaNetX MNXR102763, MNXR102843.
- 1-phosphatidyl-1D-myo-inositol-4-phosphate + H2O -> PI pool + Pi in the cytosol. MAR06547 (EC 3.1.3.-), encoded by MTMR7 or PHPT1 or MTMR1 or MTMR2 or MTMR8 or TNS2 or NT5DC3 or FIG4 or PLPPR5 or NT5C or SGPP1 or CTDSPL2 or PTPRQ or MTMR6 or DUSP11 or PTPDC1 or PLPP7 or SGPP2 or MTMR14 or INPPL1 or PMPCA or INPP5F or NT5M or PLPP6 or SACM1L or MDP1. PMID 7556092. KEGG R03361; MetaNetX MNXR102763, MNXR102843. Closed in the default model.
- ATP + PI pool -> 1-phosphatidyl-1D-myo-inositol-5-phosphate + ADP + H+ in the cytosol. MAR06579 (EC 2.7.1.68), encoded by PIP5K1B or PIP5K1A or PIP5KL1 or PIP5K1C. PMID 9211928, 10231032, 11493657, 10358929. Closed in the default model.
- 1-phosphatidyl-1D-myo-inositol-5-phosphate + ATP -> ADP + H+ + phosphatidylinositol-4,5-bisphosphate in the cytosol. MAR06554 (EC 2.7.1.149), encoded by PIP4K2A or PIP4K2C or PIP4K2B. PMID 9356448, 7567999, 11756679, 9295334, 7567999, 11756679, 9356448, 7556092. KEGG R05803; MetaNetX MNXR102819. Closed in the default model.
- H2O + phosphatidylinositol-4,5-bisphosphate -> 1-phosphatidyl-1D-myo-inositol-4-phosphate + Pi in the cytosol. MAR06552 (EC 3.1.3.36), encoded by SYNJ2 or OCRL or INPP5E or SYNJ1 or INPP5B. KEGG R04404; MetaNetX MNXR102726. Closed in the default model.
- 1-phosphatidyl-1D-myo-inositol-4-phosphate + ATP -> 1-phosphatidyl-1D-myo-inositol-3,4-bisphosphate + ADP + H+ in the cytosol. MAR06548 (EC 2.7.1.154), encoded by (PIK3C2A and PIK3C2B) or PIK3C2G or PIK3R5. KEGG R05795; MetaNetX MNXR102762. Closed in the default model.
- 1-phosphatidyl-1D-myo-inositol-3,4-bisphosphate + H2O -> 1-phosphatidyl-1D-myo-inositol-3-phosphate + Pi in the cytosol. MAR06549 (EC 3.1.3.66), encoded by INPP4A or INPP4B. KEGG R07299; MetaNetX MNXR102682. Closed in the default model.
- 1-phosphatidyl-1D-myo-inositol-3-phosphate + ATP -> 1-phosphatidyl-myo-inositol-3,5-bisphosphate + ADP + H+ in the cytosol. MAR06544 (EC 2.7.1.150), encoded by PIKFYVE. PMID 9211928, 10231032, 11493657, 10358929. KEGG R05802; MetaNetX MNXR102711. Closed in the default model.
- 1-phosphatidyl-myo-inositol-3,5-bisphosphate + H2O -> 1-phosphatidyl-1D-myo-inositol-3-phosphate + Pi in the cytosol. MAR06545 (EC 3.1.3.-), encoded by MTMR7 or PHPT1 or MTMR1 or MTMR2 or MTMR8 or TNS2 or NT5DC3 or FIG4 or PLPPR5 or NT5C or SGPP1 or CTDSPL2 or PTPRQ or MTMR6 or DUSP11 or PTPDC1 or PLPP7 or SGPP2 or MTMR14 or INPPL1 or PMPCA or INPP5F or ASB12 or NT5M or PLPP6 or SACM1L or MDP1. Closed in the default model.
- 1-phosphatidyl-1D-myo-inositol-3-phosphate + ATP -> 1-phosphatidyl-1D-myo-inositol-3,4-bisphosphate + ADP + H+ in the cytosol. MAR08813 (EC 2.7.1.68), encoded by PIP5K1B or PIP5K1A or PIP5KL1 or PIP5K1C. MetaNetX MNXR102706. Closed in the default model.
- 1-phosphatidyl-1D-myo-inositol-3,4-bisphosphate + H2O -> 1-phosphatidyl-1D-myo-inositol-4-phosphate + Pi in the cytosol. MAR06550 (EC 3.1.3.67), encoded by TPTE2 or PTEN. KEGG R06875. Closed in the default model.
- 1-phosphatidyl-1D-myo-inositol-4-phosphate + ATP -> ADP + H+ + phosphatidylinositol-4,5-bisphosphate in the cytosol. MAR06551 (EC 2.7.1.68), encoded by PIP5K1B or PIP5K1A or PIP5KL1 or PIP5K1C. KEGG R03469; MetaNetX MNXR102789. Closed in the default model.
- H2O + phosphatidylinositol-4,5-bisphosphate -> 1-phosphatidyl-1D-myo-inositol-5-phosphate + Pi in the cytosol. MAR06553 (EC 3.1.3.78), encoded by PIP4P2 or PIP4P1. KEGG R08981. Closed in the default model.
- 1-phosphatidyl-1D-myo-inositol-5-phosphate + H2O -> PI pool + Pi in the cytosol. MAR06583 (EC 3.1.3.67), encoded by TPTE2 or PTEN. PMID 7556092, 9367831. Closed in the default model.
- 1-phosphatidyl-1D-myo-inositol-5-phosphate + ATP -> 1-phosphatidyl-myo-inositol-3,5-bisphosphate + ADP + H+ in the cytosol. MAR06587 (EC 2.7.1.137), encoded by PIK3C3. PMID 9211928, 9043658, 11493657, 10358929. Closed in the default model.
- 1-phosphatidyl-1D-myo-inositol-5-phosphate + ATP -> ADP + H+ + phosphatidylinositol-3,5-bisphosphate in the cytosol. MAR08824 (EC 2.7.1.137), encoded by PIK3C3. MetaNetX MNXR102816. Closed in the default model.
- H2O + phosphatidylinositol-3,5-bisphosphate -> 1-phosphatidyl-1D-myo-inositol-5-phosphate + Pi in the cytosol. MAR06591 (EC 3.1.3.-), encoded by MTMR7 or PHPT1 or MTMR1 or MTMR2 or MTMR8 or TNS2 or NT5DC3 or FIG4 or PLPPR5 or NT5C or SGPP1 or CTDSPL2 or PTPRQ or MTMR6 or DUSP11 or PTPDC1 or PLPP7 or SGPP2 or MTMR14 or INPPL1 or PMPCA or INPP5F or NT5M or PLPP6 or SACM1L or MDP1. PMID 7556092. MetaNetX MNXR102702. Closed in the default model.
- ATP + phosphatidylinositol-3,5-bisphosphate -> ADP + H+ + phosphatidylinositol-3,4,5-trisphosphate in the cytosol. MAR06595 (EC 2.7.1.68), encoded by PIP5K1B or PIP5K1A or PIP5KL1 or PIP5K1C. PMID 9211928, 10231032, 11493657, 10358929. Closed in the default model.
- H2O + phosphatidylinositol-3,4,5-trisphosphate -> phosphatidylinositol-4,5-bisphosphate + Pi in the cytosol. MAR06556 (EC 3.1.3.67), encoded by TPTE2 or PTEN. KEGG R04513; MetaNetX MNXR102677. Closed in the default model.
- ATP + phosphatidylinositol-4,5-bisphosphate -> ADP + H+ + phosphatidylinositol-3,4,5-trisphosphate in the cytosol. MAR06555 (EC 2.7.1.153), encoded by (PIK3CA and PIK3R1) or PIK3CB or PIK3R2 or PIK3CG or PIK3R3 or HCST or PIK3R5 or PIK3CD or PIK3R6. KEGG R04545; MetaNetX MNXR102715. Closed in the default model.
- H2O + phosphatidylinositol-3,4,5-trisphosphate -> 1-phosphatidyl-1D-myo-inositol-3,4-bisphosphate + Pi in the cytosol. MAR06557 (EC 3.1.3.-), encoded by MTMR7 or PHPT1 or MTMR1 or MTMR2 or MTMR8 or TNS2 or NT5DC3 or FIG4 or PLPPR5 or NT5C or SGPP1 or CTDSPL2 or PTPRQ or MTMR6 or DUSP11 or PTPDC1 or PLPP7 or SGPP2 or MTMR14 or INPPL1 or PMPCA or INPP5F or ASB12 or NT5M or PLPP6 or SACM1L or MDP1. PMID 7556092. KEGG R09827. Closed in the default model.
- 1-phosphatidyl-1D-myo-inositol-3,4-bisphosphate + ATP -> ADP + H+ + phosphatidylinositol-3,4,5-trisphosphate in the cytosol. MAR06592 (EC 2.7.1.68), encoded by PIP5K1B or PIP5K1A or PIP5KL1 or PIP5K1C. PMID 9211928, 10231032, 11493657, 10358929. Closed in the default model.
- H2O + phosphatidylinositol-3,4,5-trisphosphate -> phosphatidylinositol-3,5-bisphosphate + Pi in the cytosol. MAR06558 (EC 3.1.3.67), encoded by TPTE2 or PTEN. PMID 7556092. Closed in the default model.
- H2O + phosphatidylinositol-4,5-bisphosphate -> 1,2-diacylglycerol-LD-PI pool + D-myo-inositol-1,4,5-trisphosphate + H+ in the cytosol. MAR06559 (EC 3.1.4.11), encoded by PLCB4 or PLCH1 or PLCD4 or PLCL1 or PLCG1 or PLCB2 or PLCE1 or PLCZ1 or PLCH2 or PLCB3 or PLCL2 or PLCD3 or PLCB1 or PLCD1 or PLCG2 or PLCXD2. KEGG R03435; MetaNetX MNXR108168.
- D-myo-inositol-1,4,5-trisphosphate + H2O -> 1D-myo-inositol-1,4-bisphosphate + Pi in the cytosol. MAR06560 (EC 3.1.3.56), encoded by INPP5A or INPP5K or INPP5J. KEGG R03394; MetaNetX MNXR108142. Closed in the default model.
- 1D-myo-inositol-1,4-bisphosphate + H2O -> 1D-myo-inositol-4-phosphate + Pi in the cytosol. MAR06561 (EC 3.1.3.57), encoded by INPP1. KEGG R03393; MetaNetX MNXR108141.
- 1D-myo-inositol-4-phosphate + H2O -> inositol + Pi in the cytosol. MAR06562 (EC 3.1.3.25), encoded by BPNT2 or IMPA1 or IMPA2. KEGG R01186; MetaNetX MNXR101579.
- 1D-myo-inositol-1,4-bisphosphate + H2O -> inositol-1-phosphate + Pi in the cytosol. MAR08806, no gene assigned. MetaNetX MNXR101567. Closed in the default model.
- ATP + D-myo-inositol-1,4,5-trisphosphate -> 1D-myo-inositol-1,3,4,5-tetrakisphosphate + ADP + H+ in the cytosol. MAR06563 (EC 2.7.1.127), encoded by ITPKC or ITPKA or ITPKB. KEGG R03433; MetaNetX MNXR108166.
- 1D-myo-inositol-1,3,4,5-tetrakisphosphate + H2O -> D-myo-inositol-1,4,5-trisphosphate + Pi in the cytosol. MAR06564 (EC 3.1.3.62), encoded by MINPP1. KEGG R03434; MetaNetX MNXR108167. Closed in the default model.
- ATP + D-myo-inositol-1,4,5-trisphosphate -> 1D-myo-inositol-1,4,5,6-tetrakisphosphate + ADP + H+ in the cytosol. MAR06573 (EC 2.7.1.151), encoded by IPMK. KEGG R05800; MetaNetX MNXR109847. Closed in the default model.
- 1D-myo-inositol-1,4,5,6-tetrakisphosphate + ATP -> 1D-myo-inositol-1,3,4,5,6-pentakisphosphate + ADP + H+ in the cytosol. MAR06574 (EC 2.7.1.151), encoded by IPMK. KEGG R05801; MetaNetX MNXR109848. Closed in the default model.
- 1D-myo-inositol-1,3,4,5,6-pentakisphosphate + ATP -> ADP + H+ + myo-inositol-hexakisphosphate in the cytosol. MAR06576 (EC 2.7.1.158), encoded by IPPK. KEGG R05202; MetaNetX MNXR109392. Closed in the default model.
- ATP + myo-inositol-hexakisphosphate -> 5-pp-inspP5 + ADP in the cytosol. MAR07652 (EC 2.7.4.21), encoded by IP6K2 or PPIP5K2 or IP6K3 or PPIP5K1 or IP6K1. KEGG R09087; MetaNetX MNXR101584. Closed in the default model.
- 5-pp-inspP5 + H2O -> H+ + myo-inositol-hexakisphosphate + Pi in the cytosol. MAR07655 (EC 3.6.1.52), encoded by NUDT10 or NUDT4 or NUDT11 or NUDT3. KEGG R05779; MetaNetX MNXR103044. Closed in the default model.
- 5-pp-inspP5 + ATP -> 1D-myo-inositol-bisdiphosphate-tetrakisphosphate + ADP in the cytosol. MAR07656 (EC 2.7.4.24), encoded by PPIP5K2 or PPIP5K1. KEGG R08964; MetaNetX MNXR112453. Closed in the default model.
- 1D-myo-inositol-bisdiphosphate-tetrakisphosphate + 2 H2O -> 1D-myo-inositol-1,3,4,5,6-pentakisphosphate + H+ + Pi + PPi in the cytosol. MAR08835 (EC 2.7.4.21), encoded by IP6K2 or PPIP5K2 or IP6K3 or PPIP5K1 or IP6K1. MetaNetX MNXR101556. Closed in the default model.
- 1D-myo-inositol-1,3,4,5,6-pentakisphosphate + H2O -> 1D-myo-inositol-1,4,5,6-tetrakisphosphate + Pi in the cytosol. MAR10067, encoded by IPMK. Closed in the default model.
- 1D-myo-inositol-1,4,5,6-tetrakisphosphate + H2O -> D-myo-inositol-1,4,5-trisphosphate + Pi in the cytosol. MAR10068, no gene assigned. Closed in the default model.
- 1D-myo-inositol-1,3,4,5-tetrakisphosphate + H2O -> 1D-myo-inositol-1,3,4-trisphosphate + Pi in the cytosol. MAR06565 (EC 3.1.3.56, 3.1.3.86), encoded by INPP5A or INPP5K or INPP5D or INPP5J. KEGG R03430; MetaNetX MNXR108164.
- 1D-myo-inositol-1,3,4-trisphosphate + ATP -> 1D-myo-inositol-1,3,4,5-tetrakisphosphate + ADP + H+ in the cytosol. MAR06566 (EC 2.7.1.159), encoded by ITPK1. KEGG R03428; MetaNetX MNXR108162. Closed in the default model.
- 1D-myo-inositol-1,3,4-trisphosphate + ATP -> 1D-myo-inositol-1,3,4,6-tetrakisphosphate + ADP + H+ in the cytosol. MAR06567 (EC 2.7.1.159), encoded by ITPK1. KEGG R03429; MetaNetX MNXR108163. Closed in the default model.
- 1D-myo-inositol-1,3,4,6-tetrakisphosphate + ATP -> 1D-myo-inositol-1,3,4,5,6-pentakisphosphate + ADP + H+ in the cytosol. MAR06568 (EC 2.7.1.140), encoded by IPMK. KEGG R03478; MetaNetX MNXR108200. Closed in the default model.
- 1D-myo-inositol-1,3,4-trisphosphate + H2O -> 1D-myo-inositol-3,4-bisphosphate + Pi in the cytosol. MAR06569 (EC 3.1.3.57), encoded by INPP1. KEGG R03427; MetaNetX MNXR108161.
- 1D-myo-inositol-3,4-bisphosphate + H2O -> 1D-myo-inositol-3-phosphate + Pi in the cytosol. MAR06570 (EC 3.1.3.66), encoded by INPP4A or INPP4B. KEGG R04372; MetaNetX MNXR108849.
- 1D-myo-inositol-1,3,4-trisphosphate + H2O -> inositol-1,3-bisphosphate + Pi in the cytosol. MAR08801, no gene assigned. MetaNetX MNXR101560. Closed in the default model.
- H2O + inositol-1,3-bisphosphate -> inositol-1-phosphate + Pi in the cytosol. MAR08802, encoded by MTM1. KEGG R03330; MetaNetX MNXR101563. Closed in the default model.
- 1-phosphatidyl-1D-myo-inositol-4-phosphate + H2O -> 1,2-diacylglycerol-LD-PI pool + 1D-myo-inositol-1,4-bisphosphate + H+ in the cytosol. MAR08822 (EC 3.1.4.11), encoded by PLCB4 or PLCH1 or PLCD4 or PLCL1 or PLCG1 or PLCB2 or PLCE1 or PLCZ1 or PLCH2 or PLCB3 or PLCL2 or PLCD3 or PLCB1 or PLCD1 or PLCG2 or PLCXD2. MetaNetX MNXR102790.
- 1-phosphatidyl-1D-myo-inositol-3-phosphate + ATP -> ADP + H+ + phosphatidylinositol-3,5-bisphosphate in the cytosol. MAR08815 (EC 2.7.1.68), encoded by PIP5K1B or PIP5K1A or PIP5KL1 or PIP5K1C. MetaNetX MNXR102709. Closed in the default model.
- ATP + PI pool -> 1-phosphatidyl-1D-myo-inositol-5-phosphate + ADP + H+ in the Golgi apparatus. MAR06580 (EC 2.7.1.68), encoded by PIP5K1B or PIP5K1A or PIP5KL1 or PIP5K1C. PMID 9211928, 10231032, 11493657, 10358929. MetaNetX MNXR102845. Closed in the default model.
- 1-phosphatidyl-1D-myo-inositol-5-phosphate + H2O -> PI pool + Pi in the Golgi apparatus. MAR06584 (EC 3.1.3.67), encoded by TPTE2 or PTEN. PMID 7556092, 9367831. Closed in the default model.
- ATP + PI pool -> 1-phosphatidyl-1D-myo-inositol-5-phosphate + ADP + H+ in the endoplasmic reticulum. MAR06581 (EC 2.7.1.68), encoded by PIP5K1B or PIP5K1A or PIP5KL1 or PIP5K1C. PMID 9211928, 10231032, 11493657, 10358929. MetaNetX MNXR102845. Closed in the default model.
- 1-phosphatidyl-1D-myo-inositol-5-phosphate + H2O -> PI pool + Pi in the endoplasmic reticulum. MAR06585 (EC 3.1.3.67), encoded by TPTE2 or PTEN. PMID 7556092, 9367831. MetaNetX MNXR103512. Closed in the default model.
- 1D-myo-inositol-1,3,4,5-tetrakisphosphate + ATP -> 1D-myo-inositol-1,3,4,5,6-pentakisphosphate + ADP + H+ in the nucleus. MAR08799 (EC 2.7.1.151), encoded by IPMK. MetaNetX MNXR101558. Closed in the default model.
- 1D-myo-inositol-1,4,5,6-tetrakisphosphate + ATP -> 1D-myo-inositol-1,3,4,5,6-pentakisphosphate + ADP + H+ in the nucleus. MAR08803 (EC 2.7.1.151), encoded by IPMK. KEGG R05801; MetaNetX MNXR95817. Closed in the default model.
- ATP + D-myo-inositol-1,4,5-trisphosphate -> 1D-myo-inositol-1,4,5,6-tetrakisphosphate + ADP + H+ in the nucleus. MAR08804 (EC 2.7.1.151), encoded by IPMK. KEGG R05800; MetaNetX MNXR95818. Closed in the default model.
- ATP + D-myo-inositol-1,4,5-trisphosphate -> 1D-myo-inositol-1,3,4,5-tetrakisphosphate + ADP + H+ in the nucleus. MAR08805 (EC 2.7.1.151), encoded by IPMK. KEGG R03433; MetaNetX MNXR101564. Closed in the default model.
- H2O + phosphatidylinositol-3,4,5-trisphosphate -> phosphatidylinositol-4,5-bisphosphate + Pi in the nucleus. MAR08807 (EC 3.1.3.67), encoded by PTEN. KEGG R04513; MetaNetX MNXR102661. Closed in the default model.
- ATP + phosphatidylinositol-4,5-bisphosphate -> ADP + H+ + phosphatidylinositol-3,4,5-trisphosphate in the nucleus. MAR08816, encoded by PIK3CB or PIK3CG or PIK3CA or PIK3CD. KEGG R04545; MetaNetX MNXR102714. Closed in the default model.
- H2O + phosphatidylinositol-3,4,5-trisphosphate -> 1-phosphatidyl-1D-myo-inositol-3,4-bisphosphate + Pi in the nucleus. MAR08808, encoded by INPPL1 or INPP5D. KEGG R09827; MetaNetX MNXR102678. Closed in the default model.
- 1-phosphatidyl-1D-myo-inositol-3,4-bisphosphate + H2O -> 1-phosphatidyl-1D-myo-inositol-4-phosphate + Pi in the nucleus. MAR08809, encoded by MTM1. KEGG R06875; MetaNetX MNXR102681. Closed in the default model.
- 1-phosphatidyl-1D-myo-inositol-4-phosphate + ATP -> 1-phosphatidyl-1D-myo-inositol-3,4-bisphosphate + ADP + H+ in the nucleus. MAR08819, encoded by (PIK3C2A and PIK3C2B) or PIK3C2G. KEGG R05795; MetaNetX MNXR102746. Closed in the default model.
- 1-phosphatidyl-1D-myo-inositol-3,4-bisphosphate + H2O -> 1-phosphatidyl-1D-myo-inositol-3-phosphate + Pi in the nucleus. MAR08810, encoded by INPP4A or INPP4B. KEGG R07299; MetaNetX MNXR102683. Closed in the default model.
- 1-phosphatidyl-1D-myo-inositol-3-phosphate + H2O -> PI pool + Pi in the nucleus. MAR08812, encoded by MTM1. KEGG R03363; MetaNetX MNXR102704. Closed in the default model.
- ATP + PI pool -> 1-phosphatidyl-1D-myo-inositol-3-phosphate + ADP + H+ in the nucleus. MAR08829, encoded by PIK3C3. KEGG R03362; MetaNetX MNXR102823. Closed in the default model.
- 1-phosphatidyl-1D-myo-inositol-3-phosphate + ATP -> 1-phosphatidyl-1D-myo-inositol-3,4-bisphosphate + ADP + H+ in the nucleus. MAR08814, encoded by PIP5K1B or PIP5K1A or PIP5KL1 or PIP5K1C. MetaNetX MNXR102706. Closed in the default model.
- 1-phosphatidyl-1D-myo-inositol-3,4-bisphosphate + ATP -> ADP + H+ + phosphatidylinositol-3,4,5-trisphosphate in the nucleus. MAR08811, encoded by PIP5K1B or PIP5K1A or PIP5KL1 or PIP5K1C. MetaNetX MNXR102684. Closed in the default model.
- ATP + PI pool -> 1-phosphatidyl-1D-myo-inositol-4-phosphate + ADP + H+ in the nucleus. MAR08830, encoded by PI4K2B or PI4KB or PI4K2A or PI4KA. KEGG R03361; MetaNetX MNXR102825.
- 1-phosphatidyl-1D-myo-inositol-4-phosphate + H2O -> PI pool + Pi in the nucleus. MAR08820, no gene assigned. KEGG R03361; MetaNetX MNXR102763. Closed in the default model.
- ATP + PI pool -> 1-phosphatidyl-1D-myo-inositol-5-phosphate + ADP + H+ in the nucleus. MAR08831, encoded by PIP5K1B or PIP5K1A or PIP5KL1 or PIP5K1C. MetaNetX MNXR102844.
- 1-phosphatidyl-1D-myo-inositol-5-phosphate + ATP -> ADP + H+ + phosphatidylinositol-4,5-bisphosphate in the nucleus. MAR08826, encoded by PIP4K2A or PIP4K2C or PIP4K2B. KEGG R05803; MetaNetX MNXR102818. Closed in the default model.
- H2O + phosphatidylinositol-4,5-bisphosphate -> 1-phosphatidyl-1D-myo-inositol-4-phosphate + Pi in the nucleus. MAR08817, encoded by SYNJ2 or OCRL or INPP5E or SYNJ1 or INPP5B. KEGG R04404; MetaNetX MNXR102718. Closed in the default model.
- 1-phosphatidyl-1D-myo-inositol-4-phosphate + ATP -> ADP + H+ + phosphatidylinositol-4,5-bisphosphate in the nucleus. MAR08821, encoded by PIP5K1B or PIP5K1A or PIP5KL1 or PIP5K1C. KEGG R03469; MetaNetX MNXR102765. Closed in the default model.
- H2O + phosphatidylinositol-4,5-bisphosphate -> D-myo-inositol-1,4,5-trisphosphate + H+ + 1,2-diacylglycerol-LD-PI pool in the nucleus. MAR08818 (EC 3.1.4.11), encoded by PLCB4 or PLCD4 or PLCG1 or PLCB2 or PLCE1 or PLCZ1 or PLCB3 or PLCD3 or PLCB1 or PLCD1 or PLCG2. KEGG R03435; MetaNetX MNXR102727. Closed in the default model.
- 1-phosphatidyl-1D-myo-inositol-4-phosphate + H2O -> 1D-myo-inositol-1,4-bisphosphate + H+ + 1,2-diacylglycerol-LD-PI pool in the nucleus. MAR08823 (EC 3.1.4.11), encoded by PLCB1. MetaNetX MNXR102790.
- H2O + PI pool -> H+ + inositol-1-phosphate + 1,2-diacylglycerol-LD-PI pool in the nucleus. MAR08833 (EC 3.1.4.11), encoded by PLCB1. MetaNetX MNXR102851. Closed in the default model.

Genes: PLCB4, PLCH1, PLCD4, PLCL1, PLCG1, PLCB2, PLCE1, PLCZ1, PLCH2, PLCB3, PLCL2, PLCD3, PLCB1, PLCD1, PLCG2, PLCXD2, ISYNA1, MIOX, BPNT2, IMPA1, IMPA2, PIK3C3, MTMR12, MTM1, PIKFYVE, MTMR7, PHPT1, MTMR1, MTMR2, MTMR8, TNS2, NT5DC3, FIG4, PLPPR5, NT5C, SGPP1, CTDSPL2, PTPRQ, MTMR6, DUSP11, PTPDC1, PLPP7, SGPP2, MTMR14, INPPL1, PMPCA, INPP5F, ASB12, NT5M, PLPP6, SACM1L, MDP1, PI4K2B, PI4KB, PI4K2A, PI4KA, PIK3C2A, PIK3C2B, PIK3C2G, PIK3R5, INPP4A, INPP4B, TPTE2, PTEN, PIP5K1B, PIP5K1A, PIP5KL1, PIP5K1C, SYNJ2, OCRL, INPP5E, SYNJ1, INPP5B, PIP4P2, PIP4P1, PIP4K2A, PIP4K2C, PIP4K2B, PIK3CA, PIK3R1, PIK3CB, PIK3R2, PIK3CG, PIK3R3, HCST, PIK3CD, PIK3R6, INPP5A, INPP5K, INPP5J, INPP1, ITPKC, ITPKA, ITPKB, MINPP1, INPP5D, ITPK1, IPMK, IPPK, IP6K2, PPIP5K2, IP6K3, PPIP5K1, IP6K1, NUDT10, NUDT4, NUDT11, NUDT3